Transport in Homo sapiens (part 17 of 102)
Subsystem of EC_HMR_wBiomass (SysBioChalmers/EnzymeConstrained_humanModels), a genome-scale metabolic model of Homo sapiens. It holds 22879 reactions.
The model file names no subsystems; reactions are grouped by the subsystem or pathway that their identifiers have in BiGG, VMH, KEGG or MetaCyc, so a group may be only a fragment of its pathway.

3903. (No1) (HMR_7576No1)
   pmet_HMR_7576 [lysosome] + 1.56318e-07 prot_P10619 [peroxisome] → l2n2m2mn [lysosome] + 2 N-acetylneuraminate [lysosome]

3904. (No2) (HMR_7576No2)
   pmet_HMR_7576 [lysosome] + 1.20773e-05 prot_Q9Y3R4 [peroxisome] → l2n2m2mn [lysosome] + 2 N-acetylneuraminate [lysosome]

3905. (No3) (HMR_7576No3)
   pmet_HMR_7576 [lysosome] + 1.20773e-05 prot_Q9UQ49 [peroxisome] → l2n2m2mn [lysosome] + 2 N-acetylneuraminate [lysosome]

3906. (No4) (HMR_7576No4)
   8.76225e-06 prot_P16278 [peroxisome] + pmet_HMR_7576 [lysosome] → l2n2m2mn [lysosome] + 2 N-acetylneuraminate [lysosome]

3907. (No5) (HMR_7576No5)
   pmet_HMR_7576 [lysosome] + 1.20773e-05 prot_Q8WWR8 [peroxisome] → l2n2m2mn [lysosome] + 2 N-acetylneuraminate [lysosome]

3908. (No6) (HMR_7576No6)
   pmet_HMR_7576 [lysosome] + 1.20773e-05 prot_Q99519 [peroxisome] → l2n2m2mn [lysosome] + 2 N-acetylneuraminate [lysosome]

3909. (No1) (HMR_7577No1)
   1.56318e-07 prot_P10619 [peroxisome] + pmet_HMR_7577 [lysosome] → 2 galactose [lysosome] + n2m2mn [lysosome]

3910. (No2) (HMR_7577No2)
   pmet_HMR_7577 [lysosome] + 7.51984e-05 prot_P34059 [peroxisome] → 2 galactose [lysosome] + n2m2mn [lysosome]

3911. (No3) (HMR_7577No3)
   8.76225e-06 prot_P16278 [peroxisome] + pmet_HMR_7577 [lysosome] → 2 galactose [lysosome] + n2m2mn [lysosome]

3912. (No4) (HMR_7577No4)
   1.20773e-05 prot_Q99519 [peroxisome] + pmet_HMR_7577 [lysosome] → 2 galactose [lysosome] + n2m2mn [lysosome]

3913. (No1) (HMR_7578No1)
   6.29786e-07 prot_P07686 [peroxisome] + pmet_HMR_7578 [lysosome] → (alpha-D-mannosyl)2-beta-D-mannosyl-N-acetylglucosamine [lysosome] + 2 N-acetylglucosamine [lysosome]

3914. (No2) (HMR_7578No2)
   6.29786e-07 prot_Q8WVB3 [peroxisome] + pmet_HMR_7578 [lysosome] → (alpha-D-mannosyl)2-beta-D-mannosyl-N-acetylglucosamine [lysosome] + 2 N-acetylglucosamine [lysosome]

3915. (No3) (HMR_7578No3)
   6.29786e-07 prot_P06865 [peroxisome] + pmet_HMR_7578 [lysosome] → (alpha-D-mannosyl)2-beta-D-mannosyl-N-acetylglucosamine [lysosome] + 2 N-acetylglucosamine [lysosome]

3916. (No1) (HMR_7580No1)
   pmet_HMR_7580 [extracellular] + 1.62443e-05 prot_Q9BTY2 [peroxisome] → 6-deoxy-L-galactose [extracellular] + de-Fuc form of PA6 [extracellular]

3917. (No2) (HMR_7580No2)
   pmet_HMR_7580 [extracellular] + 1.62443e-05 prot_P04066 [peroxisome] → 6-deoxy-L-galactose [extracellular] + de-Fuc form of PA6 [extracellular]

3918. (No1) (HMR_7582No1)
   1.62443e-05 prot_Q9BTY2 [peroxisome] + pmet_HMR_7582 [lysosome] → 6-deoxy-L-galactose [lysosome] + de-Fuc form of PA6 [lysosome]

3919. (No1) (HMR_7574No1)
   de-Fuc form of PA6 [lysosome] + H2O [lysosome] + 1.00766e-05 prot_P20933 [peroxisome] → L-asparagine [lysosome] + de-Fuc form of PA6 (wo peptide linkage) [lysosome]

3920. (No1) (HMR_7575No1)
   de-Fuc form of PA6 (wo peptide linkage) [lysosome] + H2O [lysosome] + 8.76225e-05 prot_Q8NFI3 [peroxisome] → de-Fuc, GlcNAc removed PA6 (wo peptide linkage) [lysosome] + N-acetylglucosamine [lysosome]

3921. (No2) (HMR_7582No2)
   1.62443e-05 prot_P04066 [peroxisome] + pmet_HMR_7582 [lysosome] → 6-deoxy-L-galactose [lysosome] + de-Fuc form of PA6 [lysosome]

3922. (No1) (HMR_7585No1)
   H2O [lysosome] + n2m2nmasn [lysosome] + 1.00766e-05 prot_P20933 [peroxisome] → L-asparagine [lysosome] + n2m2nm [lysosome]

3923. (No1) (HMR_7586No1)
   H2O [lysosome] + n2m2nm [lysosome] + 8.76225e-05 prot_Q8NFI3 [peroxisome] → n2m2nmn [lysosome] + N-acetylglucosamine [lysosome]

3924. (No1) (HMR_7587No1)
   6.29786e-07 prot_P07686 [peroxisome] + pmet_HMR_7587 [lysosome] → (alpha-D-mannosyl)2-beta-D-mannosyl-N-acetylglucosamine [lysosome] + 3 N-acetylglucosamine [lysosome]

3925. (No2) (HMR_7587No2)
   6.29786e-07 prot_Q8WVB3 [peroxisome] + pmet_HMR_7587 [lysosome] → (alpha-D-mannosyl)2-beta-D-mannosyl-N-acetylglucosamine [lysosome] + 3 N-acetylglucosamine [lysosome]

3926. (No3) (HMR_7587No3)
   6.29786e-07 prot_P06865 [peroxisome] + pmet_HMR_7587 [lysosome] → (alpha-D-mannosyl)2-beta-D-mannosyl-N-acetylglucosamine [lysosome] + 3 N-acetylglucosamine [lysosome]

3927. (No1) (HMR_8693No1)
   0.000298686 prot_Q9UM21 [peroxisome] + pmet_HMR_8693 [Golgi apparatus] → n3m2masn [Golgi apparatus] + UDP [Golgi apparatus]

3928. (No1) (HMR_8694No1)
   n3m2masn [Golgi apparatus] + UDP-N-acetylglucosamine [Golgi apparatus] + 1.83211e-06 prot_Q09328 [peroxisome] → n4m2masn [Golgi apparatus] + UDP [Golgi apparatus]

3929. (No2) (HMR_8693No2)
   0.000298686 prot_Q9UQ53 [peroxisome] + pmet_HMR_8693 [Golgi apparatus] → n3m2masn [Golgi apparatus] + UDP [Golgi apparatus]

3930. (No3) (HMR_8693No3)
   0.000298686 prot_Q9UBM8 [peroxisome] + pmet_HMR_8693 [Golgi apparatus] → n3m2masn [Golgi apparatus] + UDP [Golgi apparatus]

3931. (No1) (HMR_7617No1)
   pmet_HMR_7617 [cytosol] + 5.05051e-06 prot_P09769 [peroxisome] → tyrosine-phosphate [cytosol] + ADP [cytosol]

3932. (No2) (HMR_7617No2)
   pmet_HMR_7617 [cytosol] + 5.05051e-06 prot_P42679 [peroxisome] → tyrosine-phosphate [cytosol] + ADP [cytosol]

3933. (No3) (HMR_7617No3)
   pmet_HMR_7617 [cytosol] + 5.29101e-05 prot_Q9NR20 [peroxisome] → tyrosine-phosphate [cytosol] + ADP [cytosol]

3934. (No4) (HMR_7617No4)
   pmet_HMR_7617 [cytosol] + 5.05051e-06 prot_Q06187 [peroxisome] → tyrosine-phosphate [cytosol] + ADP [cytosol]

3935. (No5) (HMR_7617No5)
   pmet_HMR_7617 [cytosol] + 5.05051e-06 prot_P06241 [peroxisome] → tyrosine-phosphate [cytosol] + ADP [cytosol]

3936. (No6) (HMR_7617No6)
   pmet_HMR_7617 [cytosol] + 5.29101e-05 prot_P49759 [peroxisome] → tyrosine-phosphate [cytosol] + ADP [cytosol]

3937. (No7) (HMR_7617No7)
   pmet_HMR_7617 [cytosol] + 5.05051e-06 prot_P14616 [peroxisome] → tyrosine-phosphate [cytosol] + ADP [cytosol]

3938. (No8) (HMR_7617No8)
   pmet_HMR_7617 [cytosol] + 5.05051e-06 prot_O15146 [peroxisome] → tyrosine-phosphate [cytosol] + ADP [cytosol]

3939. (No9) (HMR_7617No9)
   pmet_HMR_7617 [cytosol] + 5.29101e-05 prot_P46734 [peroxisome] → tyrosine-phosphate [cytosol] + ADP [cytosol]

3940. (No10) (HMR_7617No10)
   pmet_HMR_7617 [cytosol] + 5.05051e-06 prot_P35916 [peroxisome] → tyrosine-phosphate [cytosol] + ADP [cytosol]

3941. (No11) (HMR_7617No11)
   pmet_HMR_7617 [cytosol] + 5.05051e-06 prot_P29320 [peroxisome] → tyrosine-phosphate [cytosol] + ADP [cytosol]

3942. (No12) (HMR_7617No12)
   pmet_HMR_7617 [cytosol] + 5.05051e-06 prot_P08922 [peroxisome] → tyrosine-phosphate [cytosol] + ADP [cytosol]

3943. (No13) (HMR_7617No13)
   pmet_HMR_7617 [cytosol] + 5.05051e-06 prot_Q6J9G0 [peroxisome] → tyrosine-phosphate [cytosol] + ADP [cytosol]

3944. (No14) (HMR_7617No14)
   pmet_HMR_7617 [cytosol] + 2.80584e-05 prot_Q07912 [peroxisome] → tyrosine-phosphate [cytosol] + ADP [cytosol]

3945. (No15) (HMR_7617No15)
   pmet_HMR_7617 [cytosol] + 5.05051e-06 prot_P29376 [peroxisome] → tyrosine-phosphate [cytosol] + ADP [cytosol]

3946. (No16) (HMR_7617No16)
   pmet_HMR_7617 [cytosol] + 5.05051e-06 prot_P21860 [peroxisome] → tyrosine-phosphate [cytosol] + ADP [cytosol]

3947. (No17) (HMR_7617No17)
   pmet_HMR_7617 [cytosol] + 5.29101e-05 prot_P45985 [peroxisome] → tyrosine-phosphate [cytosol] + ADP [cytosol]

3948. (No18) (HMR_7617No18)
   pmet_HMR_7617 [cytosol] + 5.05051e-06 prot_P35590 [peroxisome] → tyrosine-phosphate [cytosol] + ADP [cytosol]

3949. (No19) (HMR_7617No19)
   pmet_HMR_7617 [cytosol] + 5.05051e-06 prot_P21802 [peroxisome] → tyrosine-phosphate [cytosol] + ADP [cytosol]

3950. (No20) (HMR_7617No20)
   pmet_HMR_7617 [cytosol] + 5.05051e-06 prot_P22607 [peroxisome] → tyrosine-phosphate [cytosol] + ADP [cytosol]

3951. (No21) (HMR_7617No21)
   pmet_HMR_7617 [cytosol] + 5.29101e-05 prot_Q96S53 [peroxisome] → tyrosine-phosphate [cytosol] + ADP [cytosol]

3952. (No22) (HMR_7617No22)
   pmet_HMR_7617 [cytosol] + 5.05051e-06 prot_P29322 [peroxisome] → tyrosine-phosphate [cytosol] + ADP [cytosol]

3953. (No23) (HMR_7617No23)
   pmet_HMR_7617 [cytosol] + 5.05051e-06 prot_P42681 [peroxisome] → tyrosine-phosphate [cytosol] + ADP [cytosol]

3954. (No24) (HMR_7617No24)
   pmet_HMR_7617 [cytosol] + 5.29101e-05 prot_O14733 [peroxisome] → tyrosine-phosphate [cytosol] + ADP [cytosol]

3955. (No25) (HMR_7617No25)
   pmet_HMR_7617 [cytosol] + 5.05051e-06 prot_P11362 [peroxisome] → tyrosine-phosphate [cytosol] + ADP [cytosol]

3956. (No26) (HMR_7617No26)
   pmet_HMR_7617 [cytosol] + 5.05051e-06 prot_Q9UF33 [peroxisome] → tyrosine-phosphate [cytosol] + ADP [cytosol]

3957. (No27) (HMR_7617No27)
   pmet_HMR_7617 [cytosol] + 5.05051e-06 prot_Q06418 [peroxisome] → tyrosine-phosphate [cytosol] + ADP [cytosol]

3958. (No28) (HMR_7617No28)
   pmet_HMR_7617 [cytosol] + 5.05051e-06 prot_O60674 [peroxisome] → tyrosine-phosphate [cytosol] + ADP [cytosol]

3959. (No29) (HMR_7617No29)
   pmet_HMR_7617 [cytosol] + 5.05051e-06 prot_P00519 [peroxisome] → tyrosine-phosphate [cytosol] + ADP [cytosol]

3960. (No30) (HMR_7617No30)
   pmet_HMR_7617 [cytosol] + 5.05051e-06 prot_Q13882 [peroxisome] → tyrosine-phosphate [cytosol] + ADP [cytosol]

3961. (No31) (HMR_7617No31)
   pmet_HMR_7617 [cytosol] + 5.05051e-06 prot_P08631 [peroxisome] → tyrosine-phosphate [cytosol] + ADP [cytosol]

3962. (No32) (HMR_7617No32)
   pmet_HMR_7617 [cytosol] + 5.05051e-06 prot_P51813 [peroxisome] → tyrosine-phosphate [cytosol] + ADP [cytosol]

3963. (No33) (HMR_7617No33)
   pmet_HMR_7617 [cytosol] + 5.05051e-06 prot_P17948 [peroxisome] → tyrosine-phosphate [cytosol] + ADP [cytosol]

3964. (No34) (HMR_7617No34)
   pmet_HMR_7617 [cytosol] + 5.05051e-06 prot_P41240 [peroxisome] → tyrosine-phosphate [cytosol] + ADP [cytosol]

3965. (No35) (HMR_7617No35)
   pmet_HMR_7617 [cytosol] + 5.29101e-05 prot_Q9Y463 [peroxisome] → tyrosine-phosphate [cytosol] + ADP [cytosol]

3966. (No36) (HMR_7617No36)
   pmet_HMR_7617 [cytosol] + 5.05051e-06 prot_P29597 [peroxisome] → tyrosine-phosphate [cytosol] + ADP [cytosol]

3967. (No37) (HMR_7617No37)
   pmet_HMR_7617 [cytosol] + 5.05051e-06 prot_P52333 [peroxisome] → tyrosine-phosphate [cytosol] + ADP [cytosol]

3968. (No38) (HMR_7617No38)
   pmet_HMR_7617 [cytosol] + 5.05051e-06 prot_P08581 [peroxisome] → tyrosine-phosphate [cytosol] + ADP [cytosol]

3969. (No39) (HMR_7617No39)
   pmet_HMR_7617 [cytosol] + 5.05051e-06 prot_O15197 [peroxisome] → tyrosine-phosphate [cytosol] + ADP [cytosol]

3970. (No40) (HMR_7617No40)
   pmet_HMR_7617 [cytosol] + 5.29101e-05 prot_Q15569 [peroxisome] → tyrosine-phosphate [cytosol] + ADP [cytosol]

3971. (No41) (HMR_7617No41)
   pmet_HMR_7617 [cytosol] + 5.29101e-05 prot_P52564 [peroxisome] → tyrosine-phosphate [cytosol] + ADP [cytosol]

3972. (No42) (HMR_7617No42)
   pmet_HMR_7617 [cytosol] + 5.05051e-06 prot_P42685 [peroxisome] → tyrosine-phosphate [cytosol] + ADP [cytosol]

3973. (No43) (HMR_7617No43)
   pmet_HMR_7617 [cytosol] + 5.05051e-06 prot_Q13308 [peroxisome] → tyrosine-phosphate [cytosol] + ADP [cytosol]

3974. (No44) (HMR_7617No44)
   pmet_HMR_7617 [cytosol] + 5.29101e-05 prot_P33981 [peroxisome] → tyrosine-phosphate [cytosol] + ADP [cytosol]

3975. (No45) (HMR_7617No45)
   pmet_HMR_7617 [cytosol] + 5.29101e-05 prot_Q9HAZ1 [peroxisome] → tyrosine-phosphate [cytosol] + ADP [cytosol]

3976. (No46) (HMR_7617No46)
   pmet_HMR_7617 [cytosol] + 5.05051e-06 prot_Q08881 [peroxisome] → tyrosine-phosphate [cytosol] + ADP [cytosol]

3977. (No47) (HMR_7617No47)
   pmet_HMR_7617 [cytosol] + 5.05051e-06 prot_P09619 [peroxisome] → tyrosine-phosphate [cytosol] + ADP [cytosol]

3978. (No48) (HMR_7617No48)
   pmet_HMR_7617 [cytosol] + 5.05051e-06 prot_P43403 [peroxisome] → tyrosine-phosphate [cytosol] + ADP [cytosol]

3979. (No49) (HMR_7617No49)
   pmet_HMR_7617 [cytosol] + 5.05051e-06 prot_P54764 [peroxisome] → tyrosine-phosphate [cytosol] + ADP [cytosol]

3980. (No50) (HMR_7617No50)
   pmet_HMR_7617 [cytosol] + 5.05051e-06 prot_Q02763 [peroxisome] → tyrosine-phosphate [cytosol] + ADP [cytosol]

3981. (No51) (HMR_7617No51)
   pmet_HMR_7617 [cytosol] + 5.05051e-06 prot_Q14289 [peroxisome] → tyrosine-phosphate [cytosol] + ADP [cytosol]

3982. (No52) (HMR_7617No52)
   pmet_HMR_7617 [cytosol] + 5.05051e-06 prot_P36888 [peroxisome] → tyrosine-phosphate [cytosol] + ADP [cytosol]

3983. (No53) (HMR_7617No53)
   pmet_HMR_7617 [cytosol] + 5.05051e-06 prot_Q9H3Y6 [peroxisome] → tyrosine-phosphate [cytosol] + ADP [cytosol]

3984. (No54) (HMR_7617No54)
   pmet_HMR_7617 [cytosol] + 5.29101e-05 prot_P36507 [peroxisome] → tyrosine-phosphate [cytosol] + ADP [cytosol]

3985. (No55) (HMR_7617No55)
   pmet_HMR_7617 [cytosol] + 5.29101e-05 prot_Q92630 [peroxisome] → tyrosine-phosphate [cytosol] + ADP [cytosol]

3986. (No56) (HMR_7617No56)
   pmet_HMR_7617 [cytosol] + 5.05051e-06 prot_P35968 [peroxisome] → tyrosine-phosphate [cytosol] + ADP [cytosol]

3987. (No57) (HMR_7617No57)
   pmet_HMR_7617 [cytosol] + 5.05051e-06 prot_P29323 [peroxisome] → tyrosine-phosphate [cytosol] + ADP [cytosol]

3988. (No58) (HMR_7617No58)
   pmet_HMR_7617 [cytosol] + 5.05051e-06 prot_P16234 [peroxisome] → tyrosine-phosphate [cytosol] + ADP [cytosol]

3989. (No59) (HMR_7617No59)
   pmet_HMR_7617 [cytosol] + 5.05051e-06 prot_Q15375 [peroxisome] → tyrosine-phosphate [cytosol] + ADP [cytosol]

3990. (No60) (HMR_7617No60)
   pmet_HMR_7617 [cytosol] + 5.05051e-06 prot_P42680 [peroxisome] → tyrosine-phosphate [cytosol] + ADP [cytosol]

3991. (No61) (HMR_7617No61)
   pmet_HMR_7617 [cytosol] + 5.05051e-06 prot_P51451 [peroxisome] → tyrosine-phosphate [cytosol] + ADP [cytosol]

3992. (No62) (HMR_7617No62)
   pmet_HMR_7617 [cytosol] + 5.29101e-05 prot_Q13163 [peroxisome] → tyrosine-phosphate [cytosol] + ADP [cytosol]

3993. (No63) (HMR_7617No63)
   pmet_HMR_7617 [cytosol] + 5.05051e-06 prot_P08069 [peroxisome] → tyrosine-phosphate [cytosol] + ADP [cytosol]

3994. (No64) (HMR_7617No64)
   pmet_HMR_7617 [cytosol] + 5.05051e-06 prot_Q5IS82 [peroxisome] → tyrosine-phosphate [cytosol] + ADP [cytosol]

3995. (No65) (HMR_7617No65)
   pmet_HMR_7617 [cytosol] + 5.05051e-06 prot_P04626 [peroxisome] → tyrosine-phosphate [cytosol] + ADP [cytosol]

3996. (No66) (HMR_7617No66)
   pmet_HMR_7617 [cytosol] + 2.80584e-05 prot_Q96Q04 [peroxisome] → tyrosine-phosphate [cytosol] + ADP [cytosol]

3997. (No67) (HMR_7617No67)
   pmet_HMR_7617 [cytosol] + 5.05051e-06 prot_P29317 [peroxisome] → tyrosine-phosphate [cytosol] + ADP [cytosol]

3998. (No68) (HMR_7617No68)
   pmet_HMR_7617 [cytosol] + 5.05051e-06 prot_P42684 [peroxisome] → tyrosine-phosphate [cytosol] + ADP [cytosol]

3999. (No69) (HMR_7617No69)
   pmet_HMR_7617 [cytosol] + 5.29101e-05 prot_O43781 [peroxisome] → tyrosine-phosphate [cytosol] + ADP [cytosol]

4000. (No70) (HMR_7617No70)
   pmet_HMR_7617 [cytosol] + 5.05051e-06 prot_P54756 [peroxisome] → tyrosine-phosphate [cytosol] + ADP [cytosol]

4001. (No71) (HMR_7617No71)
   pmet_HMR_7617 [cytosol] + 5.05051e-06 prot_P00533 [peroxisome] → tyrosine-phosphate [cytosol] + ADP [cytosol]

4002. (No72) (HMR_7617No72)
   pmet_HMR_7617 [cytosol] + 5.05051e-06 prot_P21709 [peroxisome] → tyrosine-phosphate [cytosol] + ADP [cytosol]

4003. (No73) (HMR_7617No73)
   pmet_HMR_7617 [cytosol] + 5.05051e-06 prot_Q16620 [peroxisome] → tyrosine-phosphate [cytosol] + ADP [cytosol]

4004. (No74) (HMR_7617No74)
   pmet_HMR_7617 [cytosol] + 5.05051e-06 prot_P16591 [peroxisome] → tyrosine-phosphate [cytosol] + ADP [cytosol]

4005. (No75) (HMR_7617No75)
   pmet_HMR_7617 [cytosol] + 5.05051e-06 prot_Q12866 [peroxisome] → tyrosine-phosphate [cytosol] + ADP [cytosol]

4006. (No76) (HMR_7617No76)
   pmet_HMR_7617 [cytosol] + 5.05051e-06 prot_P54762 [peroxisome] → tyrosine-phosphate [cytosol] + ADP [cytosol]

4007. (No77) (HMR_7617No77)
   pmet_HMR_7617 [cytosol] + 5.05051e-06 prot_P10721 [peroxisome] → tyrosine-phosphate [cytosol] + ADP [cytosol]

4008. (No78) (HMR_7617No78)
   pmet_HMR_7617 [cytosol] + 5.29101e-05 prot_Q13627 [peroxisome] → tyrosine-phosphate [cytosol] + ADP [cytosol]

4009. (No79) (HMR_7617No79)
   pmet_HMR_7617 [cytosol] + 5.05051e-06 prot_P22455 [peroxisome] → tyrosine-phosphate [cytosol] + ADP [cytosol]

4010. (No80) (HMR_7617No80)
   pmet_HMR_7617 [cytosol] + 5.05051e-06 prot_P23458 [peroxisome] → tyrosine-phosphate [cytosol] + ADP [cytosol]

4011. (No81) (HMR_7617No81)
   pmet_HMR_7617 [cytosol] + 5.05051e-06 prot_Q16832 [peroxisome] → tyrosine-phosphate [cytosol] + ADP [cytosol]

4012. (No82) (HMR_7617No82)
   pmet_HMR_7617 [cytosol] + 5.05051e-06 prot_P34925 [peroxisome] → tyrosine-phosphate [cytosol] + ADP [cytosol]

4013. (No83) (HMR_7617No83)
   pmet_HMR_7617 [cytosol] + 5.05051e-06 prot_Q04912 [peroxisome] → tyrosine-phosphate [cytosol] + ADP [cytosol]

4014. (No84) (HMR_7617No84)
   pmet_HMR_7617 [cytosol] + 2.80584e-05 prot_Q8IWU2 [peroxisome] → tyrosine-phosphate [cytosol] + ADP [cytosol]

4015. (No85) (HMR_7617No85)
   pmet_HMR_7617 [cytosol] + 5.05051e-06 prot_P43405 [peroxisome] → tyrosine-phosphate [cytosol] + ADP [cytosol]

4016. (No86) (HMR_7617No86)
   pmet_HMR_7617 [cytosol] + 5.05051e-06 prot_P07949 [peroxisome] → tyrosine-phosphate [cytosol] + ADP [cytosol]

4017. (No87) (HMR_7617No87)
   pmet_HMR_7617 [cytosol] + 5.05051e-06 prot_P30530 [peroxisome] → tyrosine-phosphate [cytosol] + ADP [cytosol]

4018. (No88) (HMR_7617No88)
   pmet_HMR_7617 [cytosol] + 5.05051e-06 prot_Q8NCJ5 [peroxisome] → tyrosine-phosphate [cytosol] + ADP [cytosol]

4019. (No89) (HMR_7617No89)
   pmet_HMR_7617 [cytosol] + 5.29101e-05 prot_Q96KB5 [peroxisome] → tyrosine-phosphate [cytosol] + ADP [cytosol]

4020. (No90) (HMR_7617No90)
   pmet_HMR_7617 [cytosol] + 5.29101e-05 prot_Q02750 [peroxisome] → tyrosine-phosphate [cytosol] + ADP [cytosol]

4021. (No91) (HMR_7617No91)
   pmet_HMR_7617 [cytosol] + 5.05051e-06 prot_Q01974 [peroxisome] → tyrosine-phosphate [cytosol] + ADP [cytosol]

4022. (No92) (HMR_7617No92)
   pmet_HMR_7617 [cytosol] + 5.05051e-06 prot_Q05397 [peroxisome] → tyrosine-phosphate [cytosol] + ADP [cytosol]

4023. (No93) (HMR_7617No93)
   pmet_HMR_7617 [cytosol] + 5.05051e-06 prot_Q9UM73 [peroxisome] → tyrosine-phosphate [cytosol] + ADP [cytosol]

4024. (No94) (HMR_7617No94)
   pmet_HMR_7617 [cytosol] + 5.05051e-06 prot_P06213 [peroxisome] → tyrosine-phosphate [cytosol] + ADP [cytosol]

4025. (No95) (HMR_7617No95)
   pmet_HMR_7617 [cytosol] + 5.05051e-06 prot_Q9H792 [peroxisome] → tyrosine-phosphate [cytosol] + ADP [cytosol]

4026. (No96) (HMR_7617No96)
   pmet_HMR_7617 [cytosol] + 5.05051e-06 prot_Q13470 [peroxisome] → tyrosine-phosphate [cytosol] + ADP [cytosol]

4027. (No97) (HMR_7617No97)
   pmet_HMR_7617 [cytosol] + 5.05051e-06 prot_P07947 [peroxisome] → tyrosine-phosphate [cytosol] + ADP [cytosol]

4028. (No98) (HMR_7617No98)
   pmet_HMR_7617 [cytosol] + 5.29101e-05 prot_P49760 [peroxisome] → tyrosine-phosphate [cytosol] + ADP [cytosol]

4029. (No99) (HMR_7617No99)
   pmet_HMR_7617 [cytosol] + 5.05051e-06 prot_Q15303 [peroxisome] → tyrosine-phosphate [cytosol] + ADP [cytosol]

4030. (No100) (HMR_7617No100)
   pmet_HMR_7617 [cytosol] + 5.29101e-05 prot_P49761 [peroxisome] → tyrosine-phosphate [cytosol] + ADP [cytosol]

4031. (No101) (HMR_7617No101)
   pmet_HMR_7617 [cytosol] + 5.05051e-06 prot_P07332 [peroxisome] → tyrosine-phosphate [cytosol] + ADP [cytosol]

4032. (No102) (HMR_7617No102)
   pmet_HMR_7617 [cytosol] + 5.05051e-06 prot_P07333 [peroxisome] → tyrosine-phosphate [cytosol] + ADP [cytosol]

4033. (No103) (HMR_7617No103)
   pmet_HMR_7617 [cytosol] + 5.05051e-06 prot_P54753 [peroxisome] → tyrosine-phosphate [cytosol] + ADP [cytosol]

4034. (No104) (HMR_7617No104)
   pmet_HMR_7617 [cytosol] + 5.05051e-06 prot_P06239 [peroxisome] → tyrosine-phosphate [cytosol] + ADP [cytosol]

4035. (No105) (HMR_7617No105)
   pmet_HMR_7617 [cytosol] + 5.05051e-06 prot_Q5JZY3 [peroxisome] → tyrosine-phosphate [cytosol] + ADP [cytosol]

4036. (No106) (HMR_7617No106)
   pmet_HMR_7617 [cytosol] + 5.05051e-06 prot_Q01973 [peroxisome] → tyrosine-phosphate [cytosol] + ADP [cytosol]

4037. (No107) (HMR_7617No107)
   pmet_HMR_7617 [cytosol] + 5.05051e-06 prot_P54760 [peroxisome] → tyrosine-phosphate [cytosol] + ADP [cytosol]

4038. (No108) (HMR_7617No108)
   pmet_HMR_7617 [cytosol] + 5.05051e-06 prot_P12931 [peroxisome] → tyrosine-phosphate [cytosol] + ADP [cytosol]

4039. (No109) (HMR_7617No109)
   pmet_HMR_7617 [cytosol] + 5.05051e-06 prot_P04629 [peroxisome] → tyrosine-phosphate [cytosol] + ADP [cytosol]

4040. (No110) (HMR_7617No110)
   pmet_HMR_7617 [cytosol] + 5.05051e-06 prot_Q08345 [peroxisome] → tyrosine-phosphate [cytosol] + ADP [cytosol]

4041. (No111) (HMR_7617No111)
   pmet_HMR_7617 [cytosol] + 5.05051e-06 prot_P51460 [peroxisome] → tyrosine-phosphate [cytosol] + ADP [cytosol]

4042. (No112) (HMR_7617No112)
   pmet_HMR_7617 [cytosol] + 5.05051e-06 prot_P07948 [peroxisome] → tyrosine-phosphate [cytosol] + ADP [cytosol]

4043. (No1) (HMR_7618No1)
   pmet_HMR_7618 [cytosol] + 1.07666e-06 prot_A4D256 [peroxisome] → L-tyrosine [cytosol] + Pi [cytosol]

4044. (No2) (HMR_7618No2)
   pmet_HMR_7618 [cytosol] + 2.86074e-07 prot_Q16849 [peroxisome] → L-tyrosine [cytosol] + Pi [cytosol]

4045. (No3) (HMR_7618No3)
   pmet_HMR_7618 [cytosol] + 1.07666e-06 prot_Q92729 [peroxisome] → L-tyrosine [cytosol] + Pi [cytosol]

4046. (No4) (HMR_7618No4)
   pmet_HMR_7618 [cytosol] + 1.07666e-06 prot_O00167 [peroxisome] → L-tyrosine [cytosol] + Pi [cytosol]

4047. (No5) (HMR_7618No5)
   pmet_HMR_7618 [cytosol] + 1.07666e-06 prot_P26045 [peroxisome] → L-tyrosine [cytosol] + Pi [cytosol]

4048. (No6) (HMR_7618No6)
   pmet_HMR_7618 [cytosol] + 1.07666e-06 prot_Q16825 [peroxisome] → L-tyrosine [cytosol] + Pi [cytosol]

4049. (No7) (HMR_7618No7)
   pmet_HMR_7618 [cytosol] + 1.07666e-06 prot_Q99952 [peroxisome] → L-tyrosine [cytosol] + Pi [cytosol]

4050. (No8) (HMR_7618No8)
   pmet_HMR_7618 [cytosol] + 1.07666e-06 prot_Q9H3S7 [peroxisome] → L-tyrosine [cytosol] + Pi [cytosol]

4051. (No9) (HMR_7618No9)
   pmet_HMR_7618 [cytosol] + 1.07666e-06 prot_Q9UNH5 [peroxisome] → L-tyrosine [cytosol] + Pi [cytosol]

4052. (No10) (HMR_7618No10)
   pmet_HMR_7618 [cytosol] + 1.07666e-06 prot_Q9UII6 [peroxisome] → L-tyrosine [cytosol] + Pi [cytosol]

4053. (No11) (HMR_7618No11)
   pmet_HMR_7618 [cytosol] + 1.07666e-06 prot_Q9HD43 [peroxisome] → L-tyrosine [cytosol] + Pi [cytosol]

4054. (No12) (HMR_7618No12)
   pmet_HMR_7618 [cytosol] + 1.07666e-06 prot_P08575 [peroxisome] → L-tyrosine [cytosol] + Pi [cytosol]

4055. (No13) (HMR_7618No13)
   pmet_HMR_7618 [cytosol] + 1.07666e-06 prot_O60729 [peroxisome] → L-tyrosine [cytosol] + Pi [cytosol]

4056. (No14) (HMR_7618No14)
   pmet_HMR_7618 [cytosol] + 1.07666e-06 prot_Q9UNI6 [peroxisome] → L-tyrosine [cytosol] + Pi [cytosol]

4057. (No15) (HMR_7618No15)
   pmet_HMR_7618 [cytosol] + 1.07666e-06 prot_Q8WYL5 [peroxisome] → L-tyrosine [cytosol] + Pi [cytosol]

4058. (No16) (HMR_7618No16)
   pmet_HMR_7618 [cytosol] + 1.07666e-06 prot_P29074 [peroxisome] → L-tyrosine [cytosol] + Pi [cytosol]

4059. (No17) (HMR_7618No17)
   pmet_HMR_7618 [cytosol] + 2.86074e-07 prot_Q13615 [peroxisome] → L-tyrosine [cytosol] + Pi [cytosol]

4060. (No18) (HMR_7618No18)
   pmet_HMR_7618 [cytosol] + 1.07666e-06 prot_Q16667 [peroxisome] → L-tyrosine [cytosol] + Pi [cytosol]

4061. (No19) (HMR_7618No19)
   pmet_HMR_7618 [cytosol] + 1.07666e-06 prot_P30305 [peroxisome] → L-tyrosine [cytosol] + Pi [cytosol]

4062. (No20) (HMR_7618No20)
   pmet_HMR_7618 [cytosol] + 1.07666e-06 prot_Q99502 [peroxisome] → L-tyrosine [cytosol] + Pi [cytosol]

4063. (No21) (HMR_7618No21)
   pmet_HMR_7618 [cytosol] + 1.07666e-06 prot_Q13332 [peroxisome] → L-tyrosine [cytosol] + Pi [cytosol]

4064. (No22) (HMR_7618No22)
   pmet_HMR_7618 [cytosol] + 1.07666e-06 prot_P23471 [peroxisome] → L-tyrosine [cytosol] + Pi [cytosol]

4065. (No23) (HMR_7618No23)
   pmet_HMR_7618 [cytosol] + 1.07666e-06 prot_P51452 [peroxisome] → L-tyrosine [cytosol] + Pi [cytosol]

4066. (No24) (HMR_7618No24)
   pmet_HMR_7618 [cytosol] + 1.07666e-06 prot_Q8WUK0 [peroxisome] → L-tyrosine [cytosol] + Pi [cytosol]

4067. (No25) (HMR_7618No25)
   pmet_HMR_7618 [cytosol] + 1.07666e-06 prot_P54829 [peroxisome] → L-tyrosine [cytosol] + Pi [cytosol]

4068. (No26) (HMR_7618No26)
   pmet_HMR_7618 [cytosol] + 1.07666e-06 prot_Q9BY84 [peroxisome] → L-tyrosine [cytosol] + Pi [cytosol]

4069. (No27) (HMR_7618No27)
   pmet_HMR_7618 [cytosol] + 1.07666e-06 prot_P29350 [peroxisome] → L-tyrosine [cytosol] + Pi [cytosol]

4070. (No28) (HMR_7618No28)
   pmet_HMR_7618 [cytosol] + 1.07666e-06 prot_Q93096 [peroxisome] → L-tyrosine [cytosol] + Pi [cytosol]

4071. (No29) (HMR_7618No29)
   pmet_HMR_7618 [cytosol] + 1.07666e-06 prot_O95677 [peroxisome] → L-tyrosine [cytosol] + Pi [cytosol]

4072. (No30) (HMR_7618No30)
   pmet_HMR_7618 [cytosol] + 1.07666e-06 prot_B3EWF7 [peroxisome] → L-tyrosine [cytosol] + Pi [cytosol]

4073. (No31) (HMR_7618No31)
   pmet_HMR_7618 [cytosol] + 1.07666e-06 prot_Q9NRW4 [peroxisome] → L-tyrosine [cytosol] + Pi [cytosol]

4074. (No32) (HMR_7618No32)
   pmet_HMR_7618 [cytosol] + 1.07666e-06 prot_O75061 [peroxisome] → L-tyrosine [cytosol] + Pi [cytosol]

4075. (No33) (HMR_7618No33)
   pmet_HMR_7618 [cytosol] + 1.07666e-06 prot_P28562 [peroxisome] → L-tyrosine [cytosol] + Pi [cytosol]

4076. (No34) (HMR_7618No34)
   pmet_HMR_7618 [cytosol] + 1.07666e-06 prot_Q13115 [peroxisome] → L-tyrosine [cytosol] + Pi [cytosol]

4077. (No35) (HMR_7618No35)
   pmet_HMR_7618 [cytosol] + 1.07666e-06 prot_P23467 [peroxisome] → L-tyrosine [cytosol] + Pi [cytosol]

4078. (No36) (HMR_7618No36)
   pmet_HMR_7618 [cytosol] + 1.07666e-06 prot_Q05209 [peroxisome] → L-tyrosine [cytosol] + Pi [cytosol]

4079. (No37) (HMR_7618No37)
   pmet_HMR_7618 [cytosol] + 2.86074e-07 prot_Q9Y6J8 [peroxisome] → L-tyrosine [cytosol] + Pi [cytosol]

4080. (No38) (HMR_7618No38)
   pmet_HMR_7618 [cytosol] + 1.07666e-06 prot_Q99956 [peroxisome] → L-tyrosine [cytosol] + Pi [cytosol]

4081. (No39) (HMR_7618No39)
   pmet_HMR_7618 [cytosol] + 1.07666e-06 prot_P23469 [peroxisome] → L-tyrosine [cytosol] + Pi [cytosol]

4082. (No40) (HMR_7618No40)
   pmet_HMR_7618 [cytosol] + 1.07666e-06 prot_P18433 [peroxisome] → L-tyrosine [cytosol] + Pi [cytosol]

4083. (No41) (HMR_7618No41)
   pmet_HMR_7618 [cytosol] + 1.07666e-06 prot_Q9BV47 [peroxisome] → L-tyrosine [cytosol] + Pi [cytosol]

4084. (No42) (HMR_7618No42)
   pmet_HMR_7618 [cytosol] + 1.07666e-06 prot_Q9Y2R2 [peroxisome] → L-tyrosine [cytosol] + Pi [cytosol]

4085. (No43) (HMR_7618No43)
   pmet_HMR_7618 [cytosol] + 1.07666e-06 prot_Q16690 [peroxisome] → L-tyrosine [cytosol] + Pi [cytosol]

4086. (No44) (HMR_7618No44)
   pmet_HMR_7618 [cytosol] + 1.07666e-06 prot_Q16828 [peroxisome] → L-tyrosine [cytosol] + Pi [cytosol]

4087. (No45) (HMR_7618No45)
   pmet_HMR_7618 [cytosol] + 1.07666e-06 prot_Q76I76 [peroxisome] → L-tyrosine [cytosol] + Pi [cytosol]

4088. (No46) (HMR_7618No46)
   pmet_HMR_7618 [cytosol] + 1.07666e-06 prot_P10586 [peroxisome] → L-tyrosine [cytosol] + Pi [cytosol]

4089. (No47) (HMR_7618No47)
   pmet_HMR_7618 [cytosol] + 1.07666e-06 prot_Q9Y6W6 [peroxisome] → L-tyrosine [cytosol] + Pi [cytosol]

4090. (No48) (HMR_7618No48)
   pmet_HMR_7618 [cytosol] + 1.15741e-06 prot_P24666 [peroxisome] → L-tyrosine [cytosol] + Pi [cytosol]

4091. (No49) (HMR_7618No49)
   pmet_HMR_7618 [cytosol] + 1.07666e-06 prot_P35236 [peroxisome] → L-tyrosine [cytosol] + Pi [cytosol]

4092. (No50) (HMR_7618No50)
   pmet_HMR_7618 [cytosol] + 2.86074e-07 prot_O75319 [peroxisome] → L-tyrosine [cytosol] + Pi [cytosol]

4093. (No51) (HMR_7618No51)
   pmet_HMR_7618 [cytosol] + 1.07666e-06 prot_P23470 [peroxisome] → L-tyrosine [cytosol] + Pi [cytosol]

4094. (No52) (HMR_7618No52)
   pmet_HMR_7618 [cytosol] + 1.07666e-06 prot_Q12913 [peroxisome] → L-tyrosine [cytosol] + Pi [cytosol]

4095. (No53) (HMR_7618No53)
   pmet_HMR_7618 [cytosol] + 1.07666e-06 prot_Q9H1R2 [peroxisome] → L-tyrosine [cytosol] + Pi [cytosol]

4096. (No54) (HMR_7618No54)
   pmet_HMR_7618 [cytosol] + 1.07666e-06 prot_Q15678 [peroxisome] → L-tyrosine [cytosol] + Pi [cytosol]

4097. (No55) (HMR_7618No55)
   pmet_HMR_7618 [cytosol] + 1.07666e-06 prot_Q15262 [peroxisome] → L-tyrosine [cytosol] + Pi [cytosol]

4098. (No56) (HMR_7618No56)
   pmet_HMR_7618 [cytosol] + 1.07666e-06 prot_Q15256 [peroxisome] → L-tyrosine [cytosol] + Pi [cytosol]

4099. (No57) (HMR_7618No57)
   pmet_HMR_7618 [cytosol] + 1.07666e-06 prot_P23468 [peroxisome] → L-tyrosine [cytosol] + Pi [cytosol]

4100. (No58) (HMR_7618No58)
   pmet_HMR_7618 [cytosol] + 1.07666e-06 prot_Q92932 [peroxisome] → L-tyrosine [cytosol] + Pi [cytosol]

4101. (No59) (HMR_7618No59)
   pmet_HMR_7618 [cytosol] + 1.07666e-06 prot_Q05923 [peroxisome] → L-tyrosine [cytosol] + Pi [cytosol]

4102. (No60) (HMR_7618No60)
   pmet_HMR_7618 [cytosol] + 2.86074e-07 prot_A2A3K4 [peroxisome] → L-tyrosine [cytosol] + Pi [cytosol]

4103. (No61) (HMR_7618No61)
   pmet_HMR_7618 [cytosol] + 1.07666e-06 prot_Q99504 [peroxisome] → L-tyrosine [cytosol] + Pi [cytosol]

4104. (No62) (HMR_7618No62)
   pmet_HMR_7618 [cytosol] + 1.07666e-06 prot_P30307 [peroxisome] → L-tyrosine [cytosol] + Pi [cytosol]

4105. (No63) (HMR_7618No63)
   pmet_HMR_7618 [cytosol] + 1.07666e-06 prot_Q9BVJ7 [peroxisome] → L-tyrosine [cytosol] + Pi [cytosol]

4106. (No64) (HMR_7618No64)
   pmet_HMR_7618 [cytosol] + 1.07666e-06 prot_Q8WTR2 [peroxisome] → L-tyrosine [cytosol] + Pi [cytosol]

4107. (No65) (HMR_7618No65)
   pmet_HMR_7618 [cytosol] + 1.07666e-06 prot_Q12923 [peroxisome] → L-tyrosine [cytosol] + Pi [cytosol]

4108. (No66) (HMR_7618No66)
   pmet_HMR_7618 [cytosol] + 1.07666e-06 prot_P30304 [peroxisome] → L-tyrosine [cytosol] + Pi [cytosol]

4109. (No67) (HMR_7618No67)
   pmet_HMR_7618 [cytosol] + 1.07666e-06 prot_Q16829 [peroxisome] → L-tyrosine [cytosol] + Pi [cytosol]

4110. (No68) (HMR_7618No68)
   pmet_HMR_7618 [cytosol] + 1.07666e-06 prot_Q8NEJ0 [peroxisome] → L-tyrosine [cytosol] + Pi [cytosol]

4111. (No69) (HMR_7618No69)
   pmet_HMR_7618 [cytosol] + 1.07666e-06 prot_P43378 [peroxisome] → L-tyrosine [cytosol] + Pi [cytosol]

4112. (No70) (HMR_7618No70)
   pmet_HMR_7618 [cytosol] + 2.86074e-07 prot_Q68DX3 [peroxisome] → L-tyrosine [cytosol] + Pi [cytosol]

4113. (No71) (HMR_7618No71)
   pmet_HMR_7618 [cytosol] + 1.07666e-06 prot_Q8TE77 [peroxisome] → L-tyrosine [cytosol] + Pi [cytosol]

4114. (No72) (HMR_7618No72)
   pmet_HMR_7618 [cytosol] + 1.07666e-06 prot_P28827 [peroxisome] → L-tyrosine [cytosol] + Pi [cytosol]

4115. (No73) (HMR_7618No73)
   pmet_HMR_7618 [cytosol] + 1.07666e-06 prot_P17706 [peroxisome] → L-tyrosine [cytosol] + Pi [cytosol]

4116. (No74) (HMR_7618No74)
   pmet_HMR_7618 [cytosol] + 1.07666e-06 prot_Q06124 [peroxisome] → L-tyrosine [cytosol] + Pi [cytosol]

4117. (No75) (HMR_7618No75)
   pmet_HMR_7618 [cytosol] + 1.07666e-06 prot_Q12974 [peroxisome] → L-tyrosine [cytosol] + Pi [cytosol]

4118. (No76) (HMR_7618No76)
   pmet_HMR_7618 [cytosol] + 1.07666e-06 prot_O75365 [peroxisome] → L-tyrosine [cytosol] + Pi [cytosol]

4119. (No77) (HMR_7618No77)
   pmet_HMR_7618 [cytosol] + 1.07666e-06 prot_Q13202 [peroxisome] → L-tyrosine [cytosol] + Pi [cytosol]

4120. (No78) (HMR_7618No78)
   pmet_HMR_7618 [cytosol] + 1.07666e-06 prot_Q4G0W2 [peroxisome] → L-tyrosine [cytosol] + Pi [cytosol]

4121. (No79) (HMR_7618No79)
   pmet_HMR_7618 [cytosol] + 1.07666e-06 prot_Q68J44 [peroxisome] → L-tyrosine [cytosol] + Pi [cytosol]

4122. (No80) (HMR_7618No80)
   pmet_HMR_7618 [cytosol] + 1.07666e-06 prot_Q9H596 [peroxisome] → L-tyrosine [cytosol] + Pi [cytosol]

4123. (No81) (HMR_7618No81)
   pmet_HMR_7618 [cytosol] + 1.07666e-06 prot_O14522 [peroxisome] → L-tyrosine [cytosol] + Pi [cytosol]

4124. (No82) (HMR_7618No82)
   pmet_HMR_7618 [cytosol] + 1.07666e-06 prot_P18031 [peroxisome] → L-tyrosine [cytosol] + Pi [cytosol]

4125. (No83) (HMR_7618No83)
   pmet_HMR_7618 [cytosol] + 1.07666e-06 prot_Q5VZP5 [peroxisome] → L-tyrosine [cytosol] + Pi [cytosol]

4126. (No84) (HMR_7618No84)
   pmet_HMR_7618 [cytosol] + 2.86074e-07 prot_Q9BY43 [peroxisome] → L-tyrosine [cytosol] + Pi [cytosol]

4127. (No1) (HMR_7619No1)
   pmet_HMR_7619 [cytosol] + 3.19891e-05 prot_O60704 [peroxisome] → tyrosine-O-sulfate [cytosol] + PAP [cytosol]

4128. (No2) (HMR_7619No2)
   pmet_HMR_7619 [cytosol] + 3.19891e-05 prot_O60507 [peroxisome] → tyrosine-O-sulfate [cytosol] + PAP [cytosol]

4129. (No1) (HMR_7622No1)
   pmet_HMR_7622 [cytosol] + 1.82269e-05 prot_Q9Y2J8 [peroxisome] → L-citrulline [cytosol] + NH3 [cytosol]

4130. (No2) (HMR_7622No2)
   pmet_HMR_7622 [cytosol] + 1.82269e-05 prot_Q9ULW8 [peroxisome] → L-citrulline [cytosol] + NH3 [cytosol]

4131. (No3) (HMR_7622No3)
   pmet_HMR_7622 [cytosol] + 1.82269e-05 prot_Q9ULC6 [peroxisome] → L-citrulline [cytosol] + NH3 [cytosol]

4132. (No4) (HMR_7622No4)
   pmet_HMR_7622 [cytosol] + 1.82269e-05 prot_Q9UM07 [peroxisome] → L-citrulline [cytosol] + NH3 [cytosol]

4133. (No1) (HMR_5407No1)
   pmet_HMR_5407 [extracellular] + 6.61376e-11 prot_O43570 [peroxisome] → carbonate [extracellular]

4134. (No2) (HMR_5407No2)
   pmet_HMR_5407 [extracellular] + 6.61376e-11 prot_P00918 [peroxisome] → carbonate [extracellular]

4135. (No3) (HMR_5407No3)
   pmet_HMR_5407 [extracellular] + 6.61376e-11 prot_Q16790 [peroxisome] → carbonate [extracellular]

4136. (No4) (HMR_5407No4)
   pmet_HMR_5407 [extracellular] + 6.61376e-11 prot_Q9ULX7 [peroxisome] → carbonate [extracellular]

4137. (No5) (HMR_5407No5)
   pmet_HMR_5407 [extracellular] + 6.61376e-11 prot_P23280 [peroxisome] → carbonate [extracellular]

4138. (No6) (HMR_5407No6)
   pmet_HMR_5407 [extracellular] + 6.61376e-11 prot_P00915 [peroxisome] → carbonate [extracellular]

4139. (No7) (HMR_5407No7)
   pmet_HMR_5407 [extracellular] + 6.61376e-11 prot_Q13564 [peroxisome] → carbonate [extracellular]

4140. (No8) (HMR_5407No8)
   pmet_HMR_5407 [extracellular] + 6.61376e-11 prot_P07451 [peroxisome] → carbonate [extracellular]

4141. (No9) (HMR_5407No9)
   pmet_HMR_5407 [extracellular] + 6.61376e-11 prot_P22748 [peroxisome] → carbonate [extracellular]

4142. (No10) (HMR_5407No10)
   pmet_HMR_5407 [extracellular] + 6.61376e-11 prot_P43166 [peroxisome] → carbonate [extracellular]

4143. (No11) (HMR_5407No11)
   6.61376e-11 prot_Q8WTZ4 [peroxisome] + pmet_HMR_5407 [extracellular] → carbonate [extracellular]

4144. (No12) (HMR_5407No12)
   6.61376e-11 prot_P35218 [peroxisome] + pmet_HMR_5407 [extracellular] → carbonate [extracellular]

4145. (No13) (HMR_5407No13)
   pmet_HMR_5407 [extracellular] + 6.61376e-11 prot_P35219 [peroxisome] → carbonate [extracellular]

4146. (No14) (HMR_5407No14)
   pmet_HMR_5407 [extracellular] + 6.61376e-11 prot_Q8N1Q1 [peroxisome] → carbonate [extracellular]

4147. (No1) (HMR_4084No1)
   pmet_HMR_4084 [cytosol] + 0.000122369 prot_Q9NX62 [peroxisome] → AMP [cytosol] + Pi [cytosol]

4148. (No2) (HMR_4084No2)
   pmet_HMR_4084 [cytosol] + 0.000122369 prot_O95861 [peroxisome] → AMP [cytosol] + Pi [cytosol]

4149. (No1) (HMR_4187No1)
   0.000122369 prot_Q9NX62 [peroxisome] + pmet_HMR_4187 [cytosol] → adenylyl sulfate [cytosol] + Pi [cytosol]

4150. (No2) (HMR_4187No2)
   0.000122369 prot_O95861 [peroxisome] + pmet_HMR_4187 [cytosol] → adenylyl sulfate [cytosol] + Pi [cytosol]

4151. (No1) (HMR_4701No1)
   0.0042735 prot_Q9UL12 [peroxisome] + pmet_HMR_4701 [cytosol] → SAM [cytosol] + sarcosine [cytosol]

4152. (No2) (HMR_4701No2)
   0.000925926 prot_Q9UI17 [peroxisome] + pmet_HMR_4701 [cytosol] → SAM [cytosol] + sarcosine [cytosol]

4153. (No1) (HMR_4842No1)
   5.24109e-06 prot_P43353 [peroxisome] + pmet_HMR_4842 [cytosol] → activated methyl group [cytosol] + SAH [cytosol]

4154. (No2) (HMR_4842No2)
   5.24109e-06 prot_P30838 [peroxisome] + pmet_HMR_4842 [cytosol] → activated methyl group [cytosol] + SAH [cytosol]

4155. (No3) (HMR_4842No3)
   5.24109e-06 prot_P48448 [peroxisome] + pmet_HMR_4842 [cytosol] → activated methyl group [cytosol] + SAH [cytosol]

4156. (No4) (HMR_4842No4)
   5.24109e-06 prot_P47895 [peroxisome] + pmet_HMR_4842 [cytosol] → activated methyl group [cytosol] + SAH [cytosol]

4157. (No1) (HMR_8662No1)
   pmet_HMR_8662 [mitochondria] + 6.89275e-06 prot_Q9P2R7 [peroxisome] → GDP [mitochondria] + itaconyl-CoA [mitochondria] + Pi [mitochondria]

4158. (No2) (HMR_8662No2)
   pmet_HMR_8662 [mitochondria] + 6.89275e-06 prot_P53597 [peroxisome] → GDP [mitochondria] + itaconyl-CoA [mitochondria] + Pi [mitochondria]

4159. (No3) (HMR_8662No3)
   pmet_HMR_8662 [mitochondria] + 3.7037e-05 prot_Q96I99 [peroxisome] → GDP [mitochondria] + itaconyl-CoA [mitochondria] + Pi [mitochondria]

4160. (No1) (HMR_8663No1)
   1.26263e-05 prot_Q9P2R7 [peroxisome] + pmet_HMR_8663 [mitochondria] → ATP [mitochondria] + CoA [mitochondria] + itaconate [mitochondria]

4161. (No2) (HMR_8663No2)
   1.26263e-05 prot_P53597 [peroxisome] + pmet_HMR_8663 [mitochondria] → ATP [mitochondria] + CoA [mitochondria] + itaconate [mitochondria]

4162. (No3) (HMR_8663No3)
   4.62963e-05 prot_Q96I99 [peroxisome] + pmet_HMR_8663 [mitochondria] → ATP [mitochondria] + CoA [mitochondria] + itaconate [mitochondria]

4163. (No1) (HMR_8667No1)
   1.26263e-05 prot_Q9P2R7 [peroxisome] + pmet_HMR_8667 [mitochondria] → ATP [mitochondria] + CoA [mitochondria] + mesaconate [mitochondria]

4164. (No2) (HMR_8667No2)
   1.26263e-05 prot_P53597 [peroxisome] + pmet_HMR_8667 [mitochondria] → ATP [mitochondria] + CoA [mitochondria] + mesaconate [mitochondria]

4165. (No3) (HMR_8667No3)
   4.62963e-05 prot_Q96I99 [peroxisome] + pmet_HMR_8667 [mitochondria] → ATP [mitochondria] + CoA [mitochondria] + mesaconate [mitochondria]

4166. (No1) (HMR_8668No1)
   6.89275e-06 prot_Q9P2R7 [peroxisome] + pmet_HMR_8668 [mitochondria] → GDP [mitochondria] + mesaconyl-CoA [mitochondria] + Pi [mitochondria]

4167. (No2) (HMR_8668No2)
   6.89275e-06 prot_P53597 [peroxisome] + pmet_HMR_8668 [mitochondria] → GDP [mitochondria] + mesaconyl-CoA [mitochondria] + Pi [mitochondria]

4168. (No3) (HMR_8668No3)
   3.7037e-05 prot_Q96I99 [peroxisome] + pmet_HMR_8668 [mitochondria] → GDP [mitochondria] + mesaconyl-CoA [mitochondria] + Pi [mitochondria]

4169. (No1) (HMR_0710No1)
   pmet_HMR_0710 [cytosol] + 4.76463e-06 prot_O75874 [peroxisome] → AKG [cytosol] + CO2 [cytosol] + H+ [cytosol] + NADPH [cytosol]

4170. (No2) (HMR_0710No2)
   pmet_HMR_0710 [cytosol] + 4.76463e-06 prot_P48735 [peroxisome] → AKG [cytosol] + CO2 [cytosol] + H+ [cytosol] + NADPH [cytosol]

4171. (No1) (HMR_3787No1)
   pmet_HMR_3787 [mitochondria] + 2.82582e-06 prot_P55809 [peroxisome] → acetoacetyl-CoA [mitochondria] + succinate [mitochondria]